target_model_Cluster36_t1pks_otherks (kaist-sbml/gem): Starch and sucrose metabolism
Organism: an organism or community that the file does not name
6 reactions and 10 genes.

reaction | equation | compartment | EC | gene rule | PMID
R01791: Dextrin 6-alpha-D-glucanohydrolase | H2O <=> Starch + alpha-D-glucose | cytoplasm | - | SAP1_RS00950 or SAP1_RS33180 or SAP1_RS33525 or SAP1_RS10215 | -
R00811: protein-Npi-phospho-L-histidine:sugar phosphotransferase | Sucrose + Protein <=> sucrose 6(F)-phosphate(2-) + Protein | cytoplasm | - | SAP1_RS20335 | -
R04111: protein-N(pi)-phosphohistidine:maltose 6'-phosphotransferase | Protein + Maltose <=> maltose 6'-phosphate(2-) + Protein | cytoplasm | - | SAP1_RS20335 | -
R02780: rxn11965 | Protein + Trehalose <=> Protein + alpha,alpha'-Trehalose 6-phosphate | cytoplasm | - | SAP1_RS20335 | -
R02886: 1,4-(1,3;1,4)-beta-D-glucan 4-glucanohydrolase | H2O <=> Cellulose + Cellobiose | cytoplasm | - | SAP1_RS35530 or SAP1_RS26985 or SAP1_RS09815 or SAP1_RS09810 | -
R01433: D-xylose xylohydrolase | H2O <=> D-Xylose + 1,4-beta-D-Xylan | cytoplasm | - | SAP1_RS07760 | -

Genes: SAP1_RS00950, SAP1_RS33180, SAP1_RS33525, SAP1_RS10215, SAP1_RS20335, SAP1_RS35530, SAP1_RS26985, SAP1_RS09815, SAP1_RS09810, SAP1_RS07760